AGORA2 Salmonella enterica subsp enterica serovar Gallinarum pullorum str RKS5078: Vitamin B6 metabolism
Organism: Salmonella enterica subsp enterica serovar Gallinarum pullorum str RKS5078
13 reactions and 13 genes.

1. pyridoxine 5-phosphate synthase (PDX5PSYN), EC 2.6.99.2
   3-Amino-2-oxopropyl phosphate + 1-deoxy-D-xylulose 5-phosphate => 2 H2O + H+ + Pyridoxine 5-phosphate + phosphate  (cytosol)
   Genes: 1081093.3.305.peg

2. Pyridoxine 5-Phosphate Oxidase (PDX5PO), EC 1.4.3.5
   O2 + Pyridoxine 5-phosphate => Hydrogen peroxide + Pyridoxal 5-phosphate  (cytosol)
   Genes: 1081093.3.1296.peg

3. Pyridoxal 5-Phosphate Phosphatase (PYDXPP), EC 3.1.3.74
   H2O + Pyridoxal 5-phosphate => phosphate + Pyridoxal  (cytosol)
   Genes: 1081093.3.3744_16.peg

4. Pyridoxal Kinase (PYDXK), EC 2.7.1.35
   ATP + Pyridoxal => ADP + H+ + Pyridoxal 5-phosphate  (cytosol)
   Genes: 1081093.3.1298_11.peg or 1081093.3.1299_11.peg or 1081093.3.464_11.peg

5. pyridoxine 5-phosphate oxidase (anaerboic (PDX5PO2), EC 1.4.3.5
   NAD+ + Pyridoxine 5-phosphate => H+ + NADH + Pyridoxal 5-phosphate  (cytosol)

6. Erythronate 4-phosphate (4per) dehydrogenase (PERD), EC 1.1.1.290
   4-Phospho-D-erythronate + NAD+ <=> H+ + NADH + 2-Oxo-3-hydroxy-4-phosphobutanoate  (cytosol)
   Genes: 1081093.3.3127_4.peg or 1081093.3.533_3.peg

7. O-Phospho-4-hydroxy-L-threonine:2-oxoglutarate aminotransferase (OHPBAT), EC 2.6.1.52
   L-glutamate + 2-Oxo-3-hydroxy-4-phosphobutanoate <=> 2-Oxoglutarate + O-Phospho-4-hydroxy-L-threonine  (cytosol)
   Genes: 1081093.3.2070.peg

8. 4-Hydroxy-L-threonine synthase (4HTHRS), EC 4.2.3.1
   H2O + O-Phospho-4-hydroxy-L-threonine => 4-Hydroxy-L-threonine + phosphate  (cytosol)
   Genes: SPUL_RS00020

9. NAD-dependent threonine 4-phosphate dehydrogenase (PHTHRDH), EC 1.1.1.262
   NAD+ + O-Phospho-4-hydroxy-L-threonine <=> 2-Amino-3-oxo-4-phosphonooxybutyrate + H+ + NADH  (cytosol)
   Genes: 1081093.3.100_6.peg

10. Pyridoxine biosynthesis glutamine amidotransferase (PLPS), EC 2.4.2.-
   Glyceraldehyde 3-phosphate + L-glutamine + D-ribulose 5-phosphate(2-) => L-glutamate + 3 H2O + H+ + phosphate + Pyridoxal 5-phosphate  (cytosol)

11. Pyridoxamine Kinase (PYDAMK), EC 2.7.1.35
   ATP + Pyridoxamine => ADP + H+ + Pyridoxamine 5-phosphate  (cytosol)
   Genes: SPUL_RS02140

12. Pyridoxamine 5-Phosphate Oxidase (PYAM5POr), EC 1.4.3.5
   H2O + O2 + Pyridoxamine 5-phosphate => Hydrogen peroxide + Ammonium + Pyridoxal 5-phosphate  (cytosol)
   Genes: SPUL_RS06115

13. Pyridoxine Kinase (PYDXNK), EC 2.7.1.35
   ATP + Pyridoxine => ADP + H+ + Pyridoxine 5-phosphate  (cytosol)
   Genes: SPUL_RS02140